# Penicillin and cephalosporin biosynthesis - Bacillus sp. RZ2MS9
KEGG pathway bacr00311
Organism: Bacillus sp. RZ2MS9 (Prokaryotes > Bacteria > Bacilli > Bacillus)
Genes are placed on KEGG's reference pathway by orthology. The organism may not use every step.
Only part of this genome's gene assignments is listed here.
Class: Metabolism > Biosynthesis of other secondary metabolites

Penicillins (Penams) and cephalosporins (cephems) are beta-lactam antibiotics containing 6-aminopenicillanate (6-APA) and 7-aminocephalosporanate (7-ACA) nuclei, respectively. 6-APA and 7-ACA are key intermediates for a variety of semisynthetic penicillin and cephalosporin derivatives. Penicillins are produced only by fungi, while cephalosporins (including cephamycins) are produced by fungi and bacteria. Both antibiotics are synthesized from L-2-aminoadipate, L-cysteine and L-valine through a common pathway. It starts with the condensation of these three amino acids by the non-ribosomal peptide synthetase to form the tripeptide delta-(L-2-aminoadipyl)-L-cysteinyl-D-valine (ACV). The linear ACV tripeptide is then converted to bicyclic isopenicillin N by isopenicillin N synthase, in which the beta-lactam ring is formed. Isopenicillin N is the branch point of penicillin and cephalosporin pathways.

Reactions:
  Penicillin => Penicilloic acid. Penicillin + H2O <=> Penicilloic acid (R06363, EC 3.5.2.6). Catalysed by beta-lactamase class A: bla (BHV55_12535).
